UMP synthesis in an organism or community that the file does not name
Subsystem of ArabidopsisCoreModel (emilpaulitz/PCM), a genome-scale metabolic model of an organism or community that the file does not name. It holds 3 reactions and 2 genes.
The model file names no subsystems; reactions are grouped by the subsystem or pathway that their identifiers have in BiGG, VMH, KEGG or MetaCyc, so a group may be only a fragment of its pathway.

reaction | equation | compartment | EC | gene rule | PMID
DHODH_m: DHO dehydrogenase | H+ + Ubiquinone + Dihydroorotate → Ubiquinol + Orotate | mitochondrion | 1.3.5.2 | PYRD | -
OROPRT_c: ORO PR-transferase | 5-Phosphoribosyl 1-pyrophosphate + Orotate → H+ + Diphosphate + Orotidine 5-phosphate | cytosol | 2.4.2.10 | PYRE-F | -
OMPDC_c: OMP decarboxylase | H+ + Orotidine 5-phosphate → CO2 + Uridine 5-phosphate | cytosol | 4.1.1.23 | PYRE-F | -

Genes: PYRD, PYRE-F